Path2Models BMID000000142135: Tetracycline biosynthesis
Organism: Helicobacter pylori (strain 35A)
1 reaction and 4 genes.
The model assigns no subsystems; reactions are grouped by the KEGG pathway of their KEGG reaction, so a group may be only a fragment of its pathway. Arrows are two-way because the pipeline did not curate directions.

- H(+) + malonyl-CoA(5-) + ADP + phosphate <=> acetyl-CoA(4-) + ATP + bicarbonate in the intracellular. Acetyl-CoA:carbon-dioxide ligase (ADP-forming) (EC 6.4.1.2), encoded by HMPREF4655_21043 or HMPREF4655_21183 or HMPREF4655_21274 or HMPREF4655_21275.

Genes: HMPREF4655_21043, HMPREF4655_21183, HMPREF4655_21274, HMPREF4655_21275